Gvaginalis_draftGEM_v4 (V-Varga/Vaginomics__GEMs_MCMM): Tyrosine metabolism
Organism: an organism or community that the file does not name
7 reactions and 9 genes.

reaction | equation | compartment | EC | gene rule | PMID
R00734: L tyrosine 2 oxoglutarate aminotransferase | 2_Oxoglutarate + L_Tyrosine <=> L_Glutamate + 3 4 Hydroxyphenyl pyruvate | system | 2.6.1.1, 2.6.1.5, 2.6.1.57, 2.6.1.9 | Gvaginalis_WP_004138644.1 or Gvaginalis_WP_048653141.1 or HMPREF9231_0222 or HMPREF9231_1230 | -
R04880: 3 4 dihydroxyphenylethyleneglycol NAD oxidoreductase | NAD + 3 4 Dihydroxyphenylethyleneglycol <=> NADH + H + 3 4 Dihydroxymandelaldehyde | system | 1.1.1.1 | Gvaginalis_WP_009994725.1 or Gvaginalis_WP_048653137.1 or HMPREF9231_0240 or HMPREF9231_0731 | -
R03672: rxn02609 | 3 4 Dihydroxy L phenylalanine + L_Dopachrome <=> Dopaquinone + 2 Carboxy 2 3 dihydro 5 6 dihydroxyindole | system | - | - | -
R02962: rxn11972 | Dopaquinone <=> 2 Carboxy 2 3 dihydro 5 6 dihydroxyindole | system | - | - | -
R03674: L-Dopachrome:oxygen oxidoreductase | L_Dopachrome <=> CO2 + 5 6 Dihydroxyindole | system | - | - | -
R04134: rxn02885 | 2 Oxohept 3 enedioate <=> 2 Hydroxyhepta 2 4 dienedioate | system | 5.3.3.- | Gvaginalis_WP_009993595.1 | -
R04380: 5 oxopent 3 ene 1 2 5 tricarboxylate carboxy lyase | 5 Carboxy 2 oxohept 3 enedioate <=> CO2 + 2 Hydroxyhepta 2 4 dienedioate | system | 4.1.1.68 | Gvaginalis_WP_009993595.1 | -

Genes: Gvaginalis_WP_004138644.1, Gvaginalis_WP_048653141.1, HMPREF9231_0222, HMPREF9231_1230, Gvaginalis_WP_009994725.1, Gvaginalis_WP_048653137.1, HMPREF9231_0240, HMPREF9231_0731, Gvaginalis_WP_009993595.1